# Arginine biosynthesis - Klebsiella variicola 342
KEGG pathway kpe00220
Organism: Klebsiella variicola 342 (Prokaryotes > Bacteria > Enterobacteria > Klebsiella)
Genes are placed on KEGG's reference pathway by orthology. The organism may not use every step.
Class: Metabolism > Amino acid metabolism

## Ornithine biosynthesis, glutamate => ornithine (module M00028, complete in this genome)
1) L-Glutamate => N-Acetyl-L-glutamate. Acetyl-CoA + L-Glutamate <=> CoA + N-Acetyl-L-glutamate (R00259, EC 2.3.1.1). Catalysed by amino-acid N-acetyltransferase: argA (KPK_0889).
2) N-Acetyl-L-glutamate => N-Acetyl-L-glutamate 5-phosphate. ATP + N-Acetyl-L-glutamate <=> ADP + N-Acetyl-L-glutamate 5-phosphate (R02649, EC 2.7.2.8). Catalysed by acetylglutamate kinase: argB (KPK_5433).
3) N-Acetyl-L-glutamate 5-phosphate => N-Acetyl-L-glutamate 5-semialdehyde. N-Acetyl-L-glutamate 5-semialdehyde + Orthophosphate + NADP+ <=> N-Acetyl-L-glutamate 5-phosphate + NADPH + H+ (R03443, EC 1.2.1.38). Catalysed by N-acetyl-gamma-glutamyl-phosphate reductase: argC (KPK_5434).
4) N-Acetyl-L-glutamate 5-semialdehyde => N-Acetylornithine. N-Acetylornithine + 2-Oxoglutarate <=> N-Acetyl-L-glutamate 5-semialdehyde + L-Glutamate (R02283, EC 2.6.1.11). Catalysed by acetylornithine/N-succinyldiaminopimelate aminotransferase: argD (KPK_0373).
5) N-Acetylornithine => L-Ornithine. N-Acetylornithine + H2O <=> Acetate + L-Ornithine (R00669, EC 3.5.1.16). Catalysed by acetylornithine deacetylase: KPK_1807, KPK_3005, argE (KPK_5435).

## Arginine biosynthesis, ornithine => arginine (module M00844, complete in this genome)
1) Carbamoyl phosphate + L-Ornithine => L-Citrulline. Carbamoyl phosphate + L-Ornithine <=> Orthophosphate + L-Citrulline (R01398, EC 2.1.3.3). Catalysed by ornithine carbamoyltransferase: argF (KPK_5009).
2) L-Citrulline + L-Aspartate => N-(L-Arginino)succinate. ATP + L-Citrulline + L-Aspartate <=> AMP + Diphosphate + N-(L-Arginino)succinate (R01954, EC 6.3.4.5). Catalysed by argininosuccinate synthase: argG (KPK_0542).
3) N-(L-Arginino)succinate => L-Arginine + Fumarate. N-(L-Arginino)succinate <=> Fumarate + L-Arginine (R01086, EC 4.3.2.1). Catalysed by argininosuccinate lyase: argH (KPK_5432).

## Further reactions
  N-Acetyl-L-citrulline => L-Citrulline. N-Acetyl-L-citrulline + H2O <=> Acetate + L-Citrulline (R09107, EC 3.5.1.16). Catalysed by acetylornithine deacetylase: KPK_1807, KPK_3005, argE.
  Ammonia => L-Glutamine. ATP + L-Glutamate + Ammonia <=> ADP + Orthophosphate + L-Glutamine (R00253, EC 6.3.1.2). Catalysed by glutamine synthetase: glnA (KPK_5504).
  L-Arginine => L-Ornithine + Urea. L-Arginine + H2O <=> L-Ornithine + Urea (R00551, EC 3.5.3.1). Catalysed by arginase: KPK_3503.
  L-Glutamate <=> Ammonia. L-Glutamate + NAD+ + H2O <=> 2-Oxoglutarate + Ammonia + NADH + H+ (R00243, EC 1.4.1.3). Catalysed by glutamate dehydrogenase (NAD(P)+): KPK_2969.
  L-Glutamate <=> Ammonia. L-Glutamate + NADP+ + H2O <=> 2-Oxoglutarate + Ammonia + NADPH + H+ (R00248, EC 1.4.1.3, 1.4.1.4). Catalysed by glutamate dehydrogenase (NAD(P)+): KPK_2969; glutamate dehydrogenase (NADP+): gdhA (KPK_3234).
  L-Glutamine => Ammonia. L-Glutamine + H2O <=> L-Glutamate + Ammonia (R00256, EC 3.5.1.2). Catalysed by glutaminase: KPK_2743.
  Urea <=> Urea-1-carboxylate. ATP + Urea + HCO3- <=> ADP + Orthophosphate + Urea-1-carboxylate (R00774, EC 6.3.4.6). Catalysed by urea/guanidine carboxylase: uca (KPK_2626).
  Urea-1-carboxylate => CO2. Urea-1-carboxylate + H2O <=> 2 CO2 + 2 Ammonia (R00005, EC 3.5.1.54). Catalysed by allophanate hydrolase: atzF (KPK_2627).
  Urea => Ammonia + HCO3-. Urea + 2 H2O <=> HCO3- + 2 Ammonia (R13420, EC 3.5.1.5). Catalysed by urease subunit alpha: ureC (KPK_0652); urease subunit beta: ureB (KPK_0653); urease subunit gamma: ureA (KPK_0654).
  2-Oxoglutarate => L-Glutamate. L-Alanine + 2-Oxoglutarate <=> Pyruvate + L-Glutamate (R00258, EC 2.6.1.2). Catalysed by alanine-synthesizing transaminase: KPK_1467.
  2-Oxoglutarate => L-Glutamate. L-Aspartate + 2-Oxoglutarate <=> Oxaloacetate + L-Glutamate (R00355, EC 2.6.1.1). Catalysed by aspartate aminotransferase: aatB (KPK_1829), aatA (KPK_3294); aspartate aminotransferase: aspC (KPK_3604).

## Modules complete in this genome
  Ornithine biosynthesis, glutamate => ornithine (M00028)
  Arginine biosynthesis, ornithine => arginine (M00844)
